One subsystem of KBase model GCF_000023205.1, a genome-scale metabolic model of Micrococcus luteus NCTC 2665: 7 reactions and 4 genes.
The model file names no subsystems; reactions are grouped by the subsystem or pathway that their identifiers have in BiGG, VMH, KEGG or MetaCyc, so a group may be only a fragment of its pathway.

- NADP + 5-10-Methylenetetrahydrofolate ⇌ NADPH + 5-10-Methenyltetrahydrofolate in the cytosol. 5,10-methylenetetrahydrofolate:NADP+ oxidoreductase (EC 1.5.1.5), encoded by MLUT_RS13895.
- H2O + 5-10-Methenyltetrahydrofolate ⇌ H+ + 10-Formyltetrahydrofolate in the cytosol. 5,10-Methenyltetrahydrofolate 5-hydrolase(decyclizing) (EC 3.5.4.9), encoded by MLUT_RS13895.
- NH3 + 5-10-Methenyltetrahydrofolate → 2 H+ + 5-Formiminotetrahydrofolate in the cytosol. 5-Formiminotetrahydrofolate ammonia-lyase (cyclizing) (EC 4.3.1.4), encoded by MLUT_RS17455.
- ATP + 5-Formyltetrahydrofolate → ADP + Phosphate + 5-10-Methenyltetrahydrofolate in the cytosol. 5-Formyltetrahydrofolate cyclo-ligase (ADP-forming) (EC 6.3.3.2), encoded by MLUT_RS19710.
- NADP + Tetrahydrofolate ⇌ NADPH + H+ + Dihydrofolate in the cytosol. 5,6,7,8-Tetrahydrofolate:NADP+ oxidoreductase (EC 1.5.1.3), encoded by MLUT_RS20220.
- NADP + Dihydrofolate ⇌ NADPH + H+ + Folate in the cytosol. Dihydrofolate:NADP+ oxidoreductase (EC 1.5.1.3), encoded by MLUT_RS20220.
- NADH + H+ + 5-10-Methylenetetrahydrofolate → NAD + 5-Methyltetrahydrofolate in the cytosol. 5-methyltetrahydrofolate:NAD+ oxidoreductase (EC 1.5.1.20), no gene assigned.

Subsystem: One carbon pool by folate